Biotin metabolism in Helicobacter pylori UM007
Subsystem of AGORA2 Helicobacter pylori UM007, a genome-scale metabolic model of Helicobacter pylori UM007, version 2.01. It holds 8 reactions and 7 genes.
Reactions are grouped by the subsystem they have in other AGORA2 strains.

1. 8-amino-7-oxononanoate synthase, EC 2.3.1.47
   L-alanine + H+ + Pimeloyl-CoA <=> 8-Amino-7-oxononanoate + CO2 + CoA  (cytoplasm)
   MetaNetX MNXR733

2. adenosylmethionine-8-amino-7-oxononanoate transaminase, EC 2.6.1.62
   8-Amino-7-oxononanoate + S-Adenosyl-L-methionine <=> S-Adenosyl-4-methylthio-2-oxobutanoate + 7,8-Diaminononanoate  (cytoplasm)
   Genes: 1287063.3.410.peg
   MetaNetX MNXR700

3. dethiobiotin synthase, EC 6.3.3.3
   ATP + CO2 + 7,8-Diaminononanoate => ADP + Dethiobiotin + 3 H+ + phosphate  (cytoplasm)
   Genes: 1287063.3.770.peg
   MetaNetX MNXR1455

4. Biotin synthase, EC 2.8.1.6
   S-Adenosyl-L-methionine + Dethiobiotin + Sulfur => Biotin + 5-Deoxyadenosine + H+ + L-methionine  (cytoplasm)
   Genes: 1287063.3.1325.peg
   MetaNetX MNXR81823

5. Biotin sulfoxide reductase, EC 1.-.-.-
   d-biotin d-sulfoxide + H+ + NADH => Biotin + H2O + NAD+  (cytoplasm)
   Genes: H266_RS08150
   MetaNetX MNXR26767

6. Biotin sulfoxide reductase, EC 1.-.-.-
   d-biotin d-sulfoxide + H+ + NADPH => Biotin + H2O + NADP+  (cytoplasm)
   Genes: H266_RS08150
   MetaNetX MNXR26768

7. biotin-carboxyl-carrier-protein:carbon-dioxide ligase (ADP-forming)
   Holocarboxylase (biotin covalent bound to Lys residue of apoC) + ATP + Bicarbonate => ADP + Carboxybiotin-carboxyl-carrier protein + H+ + phosphate  (cytoplasm)
   Genes: unknown gene and H266_RS0107010 and unknown gene and H266_RS0107015

8. Malonyl-CoA methyltransferase BioC, EC 2.1.1.197
   S-Adenosyl-L-methionine + Malonyl-CoA => S-Adenosyl-L-homocysteine + Malonyl-CoA methyl ester  (cytoplasm)
   Genes: 1287063.3.665_2.peg

Genes: 1287063.3.410.peg, H266_RS08150, H266_RS0107010, H266_RS0107015, 1287063.3.1325.peg, 1287063.3.770.peg, 1287063.3.665_2.peg